N-glycan degradation in Escherichia coli MP021017 4
Subsystem of AGORA2 Escherichia coli MP021017 4, a genome-scale metabolic model of Escherichia coli MP021017 4, version 2.01. It holds 7 reactions and 6 genes.

- CMP-N-acetyl-beta-neuraminate(2-) + alpha-N-acetylneuraminosyl-(2->3)-beta-D-galactosyl-(1->4)-beta-D-glucosylceramide(1-) <-> CMP + GD3 + H+ in the cytosol. CMP-N-acetylneuraminate:alpha-N-acetylneuraminyl-2,3-beta-D-galactoside alpha-2,8-N-acetylneuraminyltransferase, encoded by ECMP0210174_RS02820.
- alpha-N-Acetylneuraminyl-2,3-beta-D-galactosyl-R + CMP-N-acetyl-beta-neuraminate(2-) <-> alpha-N-Acetylneuraminyl-2,8-alpha-N-acetylneuraminyl-2,3-beta-D- galactosyl-R + CMP + H+ in the cytosol. CMP-N-acetylneuraminate:alpha-N-acetylneuraminyl-2,3-beta-D-galactoside alpha-2,8-N-acetylneuraminyltransferase, encoded by ECMP0210174_RS02820.
- N-acetylneuraminate + GT1b <-> GQ1 + H2O in the cytosol. Acylneuraminyl hydrolase, encoded by WP_001410513.1.
- N-acetylneuraminate + D-galactosyl-N-acylsphingosine + H+ <-> N-Acetylneuraminyl-Galactosylceramide + H2O in the cytosol. Acylneuraminyl hydrolase, encoded by WP_001410513.1.
- D-galactopyranose 1-phosphate + H2O <-> L-Galactose + phosphate in the cytosol. beta-L-galactose-1-phosphate phosphohydrolase, encoded by WP_001301338.1.
- ganglioside GM1 + H2O <-> N-Acetyl-D-galactosaminyl-1,4-beta-N-acetylneuraminyl-2,3-alpha-D- galactosyl-1,4-beta-D-glucosylceramide + D-Galactose in the cytosol. D-Galactosyl-N-acetyl-D-galactosaminyl-(N-acetylneuraminyl)-D- galactosyl-D-glucosylceramide galactohydrolase, encoded by ECMP0210174_RS02455.
- D-Galactosyl-1,4-beta-D-glucosyl-R + UDP-D-galactose(2-) <-> D-Galactosyl-1,3-beta-D-galactosyl-1,4-beta-D-glucosyl-R + H+ + UDP in the cytosol. UDP-alpha-D-galactose:D-galactosyl-(1->4)-beta-D-glucosyl-R 3-beta-galactosyltransferase, encoded by WP_001686107.1 or ECMP0210174_RS01945.

Genes: ECMP0210174_RS02820, WP_001410513.1, WP_001301338.1, ECMP0210174_RS02455, WP_001686107.1, ECMP0210174_RS01945